AGORA2 Escherichia coli EC4421: N-glycan degradation
Organism: Escherichia coli EC4421
8 reactions and 9 genes.

reaction | equation | compartment | EC | gene rule | PMID
CMP-N-acetylneuraminate:alpha-N-acetylneuraminyl-2,3-beta-D-galactoside alpha-2,8-N-acetylneuraminyltransferase | CMP-N-acetyl-beta-neuraminate(2-) + alpha-N-acetylneuraminosyl-(2->3)-beta-D-galactosyl-(1->4)-beta-D-glucosylceramide(1-) <-> CMP + GD3 + H+ | cytosol | - | WP_000347215.1 or ECEC4421_RS22590 | -
CMP-N-acetylneuraminate:alpha-N-acetylneuraminyl-2,3-beta-D-galactoside alpha-2,8-N-acetylneuraminyltransferase | alpha-N-Acetylneuraminyl-2,3-beta-D-galactosyl-R + CMP-N-acetyl-beta-neuraminate(2-) <-> alpha-N-Acetylneuraminyl-2,8-alpha-N-acetylneuraminyl-2,3-beta-D- galactosyl-R + CMP + H+ | cytosol | - | ECEC4421_RS22590 or WP_000347215.1 | -
Acylneuraminyl hydrolase | N-acetylneuraminate + GT1b <-> GQ1 + H2O | cytosol | - | WP_000871478.1 | -
Acylneuraminyl hydrolase | N-acetylneuraminate + D-galactosyl-N-acylsphingosine + H+ <-> N-Acetylneuraminyl-Galactosylceramide + H2O | cytosol | - | WP_000871478.1 | -
beta-L-galactose-1-phosphate phosphohydrolase | D-galactopyranose 1-phosphate + H2O <-> L-Galactose + phosphate | cytosol | - | WP_001302045.1 | -
Dolichyl-beta-D-mannosyl-phosphate dolichylphosphohydrolase | Dolichyl phosphate D-mannose, human liver homolog + 10 H2O <-> dolichyl phosphate(2-) + 10 H+ + 10 D-Mannose | cytosol | - | WP_001302384.1 | -
D-Galactosyl-N-acetyl-D-galactosaminyl-(N-acetylneuraminyl)-D- galactosyl-D-glucosylceramide galactohydrolase | ganglioside GM1 + H2O <-> N-Acetyl-D-galactosaminyl-1,4-beta-N-acetylneuraminyl-2,3-alpha-D- galactosyl-1,4-beta-D-glucosylceramide + D-Galactose | cytosol | - | WP_000177948.1 or ECEC4421_RS22985 | -
UDP-alpha-D-galactose:D-galactosyl-(1->4)-beta-D-glucosyl-R 3-beta-galactosyltransferase | D-Galactosyl-1,4-beta-D-glucosyl-R + UDP-D-galactose(2-) <-> D-Galactosyl-1,3-beta-D-galactosyl-1,4-beta-D-glucosyl-R + H+ + UDP | cytosol | - | ECEC4421_RS23990 or WP_000139661.1 | -

Genes: WP_000347215.1, ECEC4421_RS22590, WP_000871478.1, WP_001302045.1, WP_001302384.1, WP_000177948.1, ECEC4421_RS22985, ECEC4421_RS23990, WP_000139661.1